Cardiolipin Biosynthesis CL(i-12:0/i-20:0/23:0/25:0) (PW614607)

Organism: Bos taurus
Category: Metabolic
Propagated by homology from PW500366

Description
Cardiolipin (CL) is an important component of the inner mitochondrial membrane where it constitutes about 20% of the total lipid composition. It is essential for the optimal function of numerous enzymes that are involved in mitochondrial energy metabolism (Wikipedia). Cardiolipin biosynthesis occurs mainly in the mitochondria, but there also exists an alternative synthesis route for CDP-diacylglycerol that takes place in the endoplasmic reticulum. This second route may supplement this pathway. All membrane-localized enzymes are coloured dark green in the image. First, dihydroxyacetone phosphate (or glycerone phosphate) from glycolysis is used by the cytosolic enzyme glycerol-3-phosphate dehydrogenase [NAD(+)] to synthesize sn-glycerol 3-phosphate. Second, the mitochondrial outer membrane enzyme glycerol-3-phosphate acyltransferase esterifies an acyl-group to the sn-1 position of sn-glycerol 3-phosphate to form 1-acyl-sn-glycerol 3-phosphate (lysophosphatidic acid or LPA). Third, the enzyme 1-acyl-sn-glycerol-3-phosphate acyltransferase converts LPA into phosphatidic acid (PA or 1,2-diacyl-sn-glycerol 3-phosphate) by esterifying an acyl-group to the sn-2 position of the glycerol backbone. PA is then transferred to the inner mitochondrial membrane to continue cardiolipin synthesis. Fourth, magnesium-dependent phosphatidate cytidylyltransferase catalyzes the conversion of PA into CDP-diacylglycerol. Fifth, CDP-diacylglycerol--glycerol-3-phosphate 3-phosphatidyltransferase synthesizes phosphatidylglycerophosphate (PGP). Sixth, phosphatidylglycerophosphatase and protein-tyrosine phosphatase dephosphorylates PGP to form phosphatidylglycerol (PG). Last, cardiolipin synthase catalyzes the synthesis of cardiolipin by transferring a phosphatidyl group from a second CDP-diacylglycerol to PG. It requires a divalent metal cation cofactor.

Reactions among these elements
1. Dihydroxyacetone phosphate + NADH => Glycerol 3-phosphate + NAD; catalyst: Glycerol-3-phosphate dehydrogenase [NAD(+)], cytoplasmic (GPD1)
2. Isododecanoyl-CoA + Glycerol 3-phosphate => Coenzyme A + LysoPA(i-12:0/0:0); catalyst: Glycerol-3-phosphate acyltransferase
3. LysoPA(i-12:0/0:0) + Isoeicosanoyl-CoA => PA(i-12:0/i-20:0) + Coenzyme A; catalyst: 1-Acyl-sn-glycerol-3-phosphate acyltransferase epsilon
4. Cytidine triphosphate + PA(i-12:0/i-20:0) => Pyrophosphate + CDP-DG(i-12:0/i-20:0); catalyst: Phosphatidate cytidylyltransferase 2
5. CDP-DG(i-12:0/i-20:0) + Glycerol 3-phosphate => PGP(i-12:0/i-20:0) + Cytidine monophosphate; catalyst: CDP-diacylglycerol--glycerol-3-phosphate 3-phosphatidyltransferase, mitochondrial

Proteins
Glycerol-3-phosphate dehydrogenase [NAD(+)], cytoplasmic (GPD1, Q5EA88); Glycerol-3-phosphate dehydrogenase [NAD(+)], cytoplasmic (GPD1, Q2HJE6); Phosphatidate cytidylyltransferase 2 (CDS2, A0JNC1); CDP-diacylglycerol--glycerol-3-phosphate 3-phosphatidyltransferase, mitochondrial (PGS1, Q2KJ28); Glycerol-3-phosphate acyltransferase; 1-Acyl-sn-glycerol-3-phosphate acyltransferase epsilon; Phosphatidylglycerophosphatase and protein-tyrosine phosphatase 1; Cardiolipin synthase

Genes in the diagram
GPAM, AGPAT4, PTPMT1, CRLS1

Metabolites
CDP-DG(i-12:0/i-20:0); Coenzyme A; Cytidine monophosphate; Cytidine triphosphate; Dihydroxyacetone phosphate; Glycerol 3-phosphate; Hydrogen Ion; Isododecanoyl-CoA; Isoeicosanoyl-CoA; LysoPA(i-12:0/0:0); NAD; NADH; PA(i-12:0/i-20:0); PG(16:0/16:0); PGP(i-12:0/i-20:0); Phosphate; Pyrophosphate; Water